Lreu_LR6 (Lactobacillus_reuteri_MM41A_GEM): Alternate Carbon Metabolism
Organism: Limosilactobacillus reuteri
48 reactions and 92 genes.
The model file names no subsystems; reactions are grouped by the subsystem or pathway that their identifiers have in BiGG, VMH, KEGG or MetaCyc, so a group may be only a fragment of its pathway.

1. Adenosine hydrolase (ADNUC), EC 3.2.2.1, 3.2.2.7, 3.2.2.8
   Adenosine + H2O → Adenine + D-Ribose  (cytosol)
   Genes: DKZ32_10120 or lp_2825_missing or DKZ32_01795

2. Ribokinase (RBK), EC 2.7.1.15
   ATP + D-Ribose → ADP + H+ + Alpha-D-Ribose 5-phosphate  (cytosol)
   Genes: (DKZ32_03945 or (lp_3660_missing or lp_0500_missing or DKZ32_08110)) or (LAR_RS00830_missing or DKZ32_03945)

3. Phosphopentomutase (PPM), EC 5.4.2.-, 5.4.2.2, 5.4.2.7
   Alpha-D-Ribose 1-phosphate ⇌ Alpha-D-Ribose 5-phosphate  (cytosol)
   Genes: DKZ32_01745 or DKZ32_05070

4. Ribose 5-phosphate phosphatase (R5PP)
   H2O + Alpha-D-Ribose 5-phosphate → Phosphate + D-Ribose  (cytosol)
   Genes: b2293_missing or b2690_missing or DKZ32_06640 or DKZ32_09300 or DKZ32_03320

5. Alcohol dehydrogenase (glycerol) (ALCD19), EC 1.1.1.21, 1.1.1.72
   D-Glyceraldehyde + H+ + NADH ⇌ Glycerol + NAD+  (cytosol)
   Genes: ((DKZ32_04925 or (DKZ32_04160 or DKZ32_09425)) or (lp_2873_missing or DKZ32_04925)) or (DKZ32_03215 or DKZ32_04925)

6. Glycerol dehydrogenase (GLYCDx), EC 1.1.1.6
   Glycerol + NAD+ → Dihydroxyacetone + H+ + NADH  (cytosol)
   Genes: DKZ32_06855

7. Dihydroxyacetone phosphotransferase (DHAPT), EC 2.7.1.121
   Dihydroxyacetone + Phosphoenolpyruvate → Dihydroxyacetone phosphate + Pyruvate  (cytosol)
   Genes: ((DKZ32_06735 and LLMG_RS01350_missing and LLMG_RS01335_missing and LLMG_RS01355_missing and DKZ32_06730) or (b2415_missing and b1198_missing and b1200_missing and DKZ32_06730 and b1199_missing)) or (((lp_0166_missing and lp_0169_missing) and lp_0170_missing and DKZ32_06735 and DKZ32_01110) or ((lp_0168_missing and lp_0169_missing) and lp_0170_missing and DKZ32_06735 and DKZ32_01110))

8. Alkaline phosphatase (ALKP), EC 3.1.3.-, 3.1.3.1, 3.1.3.2
   Dihydroxyacetone phosphate + H2O → Dihydroxyacetone + Phosphate  (cytosol)
   Genes: DKZ32_06200 or DKZ32_08550

9. Glycerol-3-phosphate dehydrogenase (NADP) (G3PD2), EC 1.1.1.94
   Glycerol 3-phosphate + NADP+ ⇌ Dihydroxyacetone phosphate + H+ + NADPH  (cytosol)
   Genes: DKZ32_03200

10. Tagatose-bisphosphate aldolase (TGBPA), EC 4.1.2.40
   D-Tagatose 1,6-biphosphate ⇌ Dihydroxyacetone phosphate + Glyceraldehyde 3-phosphate  (cytosol)
   Genes: (b3132_missing and DKZ32_03630) or (b2095_missing and b2096_missing)

11. Glycerol kinase (GLYK), EC 2.7.1.30
   ATP + Glycerol → ADP + Glycerol 3-phosphate + H+  (cytosol)
   Genes: (LLMG_RS05335_missing or DKZ32_01545) or (lp_0834_missing or DKZ32_01545)

12. Glycerol-3-phosphatase (G3PT), EC 3.1.3.21
   Glycerol 3-phosphate + H2O → Glycerol + Phosphate  (cytosol)
   Genes: DKZ32_06640 or DKZ32_09300

13. L-arabinose isomerase (ARAI), EC 5.3.1.4, 5.3.1.5
   L-Arabinose ⇌ L-Ribulose  (cytosol)
   Genes: DKZ32_05620

14. L-ribulokinase (L-ribulose) (RBK_L1), EC 2.7.1.16
   ATP [cytosol] + L-Ribulose [cytosol] → ADP [cytosol] + H+ [cytosol] + L-Ribulose 5-phosphate [default]
   Genes: DKZ32_05630

15. Cytidine hydrolase (CYTDH), EC 3.2.2.3, 3.2.2.8
   Cytidine + H2O → Cytosine + D-Ribose  (cytosol)
   Genes: b0651_missing or b2162_missing or DKZ32_01795

16. 2,5-diketo-D-gluconate reductase (DKGLCNR1)
   2,5-diketo-D-gluconate + H+ + NADPH → 2-Dehydro-L-gulonate + NADP+  (cytosol)
   Genes: (DKZ32_09145 or b0207_missing) or (LAR_RS10025_missing or DKZ32_09145 or DKZ32_05610 or DKZ32_06510)

17. 2,5-diketo-D-gluconate reductase (NADH) (DKGLCNR2x)
   2,5-diketo-D-gluconate + H+ + NADH → 5-Dehydro-D-gluconate + NAD+  (cytosol)
   Genes: LAR_RS10025_missing or DKZ32_09145 or DKZ32_05610 or DKZ32_06510

18. 2,5-diketo-D-gluconate reductase (NADPH) (DKGLCNR2y), EC 1.1.1.-, 1.1.1.215
   2,5-diketo-D-gluconate + H+ + NADPH → 5-Dehydro-D-gluconate + NADP+  (cytosol)
   Genes: LAR_RS10025_missing or DKZ32_09145 or DKZ32_05610 or DKZ32_06510

19. Deoxyribokinase (DRBK), EC 2.7.1.15
   ATP + Deoxyribose → 2-Deoxy-D-ribose 5-phosphate + ADP + H+  (cytosol)
   Genes: (DKZ32_03945 or (lp_0500_missing or DKZ32_08110 or lp_3660_missing)) or (LAR_RS00830_missing or DKZ32_03945)

20. Deoxyribose-phosphate aldolase (DRPA), EC 4.1.2.4
   2-Deoxy-D-ribose 5-phosphate → Acetaldehyde + Glyceraldehyde 3-phosphate  (cytosol)
   Genes: DKZ32_01750

21. aldehyde dehydrogenase (acetaldehyde, NAD) (ALDD2x), EC 1.2.1.3, 1.2.1.5
   Acetaldehyde + H2O + NAD+ → Acetate + 2 H+ + NADH  (cytosol)
   Genes: DKZ32_09425

22. Phosphopentomutase 2 (deoxyribose) (PPM2), EC 5.4.2.7
   2-Deoxy-D-ribose 1-phosphate ⇌ 2-Deoxy-D-ribose 5-phosphate  (cytosol)
   Genes: DKZ32_01745 or DKZ32_05070

23. Erythrose-4-phosphate phosphatase (E4PP)
   D-Erythrose 4-phosphate + H2O → D-erythrose + Phosphate  (cytosol)
   Genes: b3826_missing or b2293_missing or DKZ32_06640 or b2690_missing or b1727_missing

24. D-fructose 1-phosphate phosphatase (F1PP)
   D-Fructose 1-phosphate + H2O → D-Fructose + Phosphate  (cytosol)
   Genes: DKZ32_06640 or b2690_missing or b2293_missing or DKZ32_03320

25. Hexokinase (D-fructose:ATP) (HEX7), EC 2.7.1.1, 2.7.1.4
   ATP + D-Fructose → ADP + D-Fructose 6-phosphate + H+  (cytosol)
   Genes: DKZ32_05155

26. D-fructose 6-phosphate phosphatase (F6PP)
   D-Fructose 6-phosphate + H2O → D-Fructose + Phosphate  (cytosol)
   Genes: b2293_missing or DKZ32_03320 or DKZ32_06640 or b2690_missing or b3826_missing

27. Xylose isomerase (XYLI2), EC 5.3.1.5
   D-Glucose ⇌ D-Fructose  (cytosol)
   Genes: DKZ32_02950

28. mannitol-1-phosphate 5-dehydrogenase (M1PD), EC 1.1.1.17
   D-Mannitol 1-phosphate + NAD+ ⇌ D-Fructose 6-phosphate + H+ + NADH  (cytosol)
   Genes: DKZ32_02045

29. Formyl-CoA Transferase (FORCT), EC 2.8.3.16
   Formyl-CoA(4-) + Oxalate ⇌ Formate + Oxalyl-CoA  (cytosol)
   Genes: DKZ32_07060

30. Glycerol-2-phosphate phosphatase (G2PP), EC 3.1.3.19
   Glycerol 2-phosphate + H2O → Glycerol + Phosphate  (cytosol)
   Genes: DKZ32_02605

31. a galactosidase melibiose (GALS3), EC 3.2.1.22
   H2O [cytosol] + Melibiose [default] → D-Galactose [cytosol] + D-Glucose [cytosol]
   Genes: DKZ32_05145

32. Galactokinase (GALKr), EC 2.7.1.6
   ATP + D-Galactose ⇌ ADP + Alpha-D-Galactose 1-phosphate + H+  (cytosol)
   Genes: DKZ32_06185

33. D-glucose O-acetyltransferase (GLCATr), EC 2.3.1.79
   Acetyl-CoA + D-Glucose ⇌ 6-Acetyl-D-glucose + CoA  (cytosol)
   Genes: DKZ32_05615

34. maltose phosphorylase (TREP)
   Phosphate + Trehalose ⇌ Beta D Glucose 1 phosphate + D-Glucose  (cytosol)
   Genes: DKZ32_06520

35. Gamma-glutamyl-gamma-aminobutyric acid hydrolase (GGGABAH), EC 3.5.1.94
   Gamma-glutamyl-gamma aminobutyric acid + H2O → 4-Aminobutanoate + L-Glutamate  (cytosol)
   Genes: DKZ32_06555

36. Gluconokinase (GNK), EC 2.7.1.12
   ATP + D Gluconate → 6-Phospho-D-gluconate + ADP + H+  (cytosol)
   Genes: DKZ32_03845

37. B-galactosidase (LACZ), EC 3.2.1.108, 3.2.1.23
   H2O + Lactose → D-Galactose + D-Glucose  (cytosol)
   Genes: ((DKZ32_02940 or DKZ32_04075) or (DKZ32_04075 and DKZ32_04080)) or (DKZ32_04080 or DKZ32_06125)

38. Maltose O-acetyltransferase (MALTATr), EC 2.3.1.79
   Acetyl-CoA + Maltose → Acetyl-maltose + CoA  (cytosol)
   Genes: ((DKZ32_10055 or LLMG_RS08595_missing) or DKZ32_05615) or (lp_2550_missing or lp_2878_missing or DKZ32_05615)

39. phosphoglycolate phosphatase (PGLYCP), EC 3.1.3.18
   2-Phosphoglycolate + H2O → Glycolate + Phosphate  (cytosol)
   Genes: DKZ32_08360

40. Phosphoglucomutase (PGMT), EC 5.4.2.2, 5.4.2.5, 5.4.2.8
   D-Glucose 1-phosphate ⇌ D-Glucose 6-phosphate  (cytosol)
   Genes: (DKZ32_03920 or (b0688_missing or b2690_missing or DKZ32_06525)) or DKZ32_04310

41. phosphomannomutase (PMANM), EC 5.4.2.8
   D-Mannose 1-phosphate [default] ⇌ D-Mannose 6-phosphate [cytosol]
   Genes: DKZ32_04310

42. Mannose 6-phosphate phosphatase (MN6PP)
   H2O + D-Mannose 6-phosphate → D-Mannose + Phosphate  (cytosol)
   Genes: DKZ32_03320 or DKZ32_06640 or b1727_missing or b3826_missing

43. propanediol dehydratase (PPDD), EC 4.2.1.28
   (R)-Propane-1,2-diol → H2O + Propanal  (cytosol)
   Genes: DKZ32_01920 and DKZ32_01925 and DKZ32_01930

44. Phosphate acetyltransferase (PTA2), EC 2.3.1.222, 2.3.1.8
   Phosphate + Propanoyl-CoA → CoA + Propanoyl phosphate  (cytosol)
   Genes: DKZ32_06800 or DKZ32_01895

45. UDPglucose 4-epimerase (UDPG4E), EC 5.1.3.2
   UDPglucose ⇌ UDPgalactose  (cytosol)
   Genes: DKZ32_02140 or lp_1200_missing or lp_2105_missing or lp_3481_missing

46. Uridine hydrolase (URIH), EC 3.2.2.3
   H2O + Uridine → D-Ribose + Uracil  (cytosol)
   Genes: b0651_missing or b2162_missing or DKZ32_01795

47. Xylose isomerase (XYLI1), EC 5.3.1.5
   D-Xylose ⇌ D-Xylulose  (cytosol)
   Genes: DKZ32_02950

48. Xylulokinase (XYLK), EC 2.7.1.17
   ATP + D-Xylulose → ADP + H+ + D-Xylulose 5-phosphate  (cytosol)
   Genes: b0063_missing or DKZ32_02945

Genes: DKZ32_10120, lp_2825_missing, DKZ32_01795, DKZ32_04925, DKZ32_04160, DKZ32_09425, lp_2873_missing, DKZ32_03215, DKZ32_06200, DKZ32_08550, DKZ32_05620, b0651_missing, b2162_missing, DKZ32_06735, LLMG_RS01350_missing, LLMG_RS01335_missing, LLMG_RS01355_missing, DKZ32_06730, b2415_missing, b1198_missing, b1200_missing, b1199_missing, lp_0166_missing, lp_0169_missing, lp_0170_missing, DKZ32_01110, lp_0168_missing, DKZ32_09145, b0207_missing, LAR_RS10025_missing, DKZ32_05610, DKZ32_06510, DKZ32_03945, lp_0500_missing, DKZ32_08110, lp_3660_missing, LAR_RS00830_missing, DKZ32_01750, b3826_missing, b2293_missing, DKZ32_06640, b2690_missing, b1727_missing, DKZ32_03320, DKZ32_07060, DKZ32_02605, DKZ32_03200, DKZ32_09300, DKZ32_06185, DKZ32_05145, DKZ32_06555, DKZ32_05615, DKZ32_06855, LLMG_RS05335_missing, DKZ32_01545, lp_0834_missing, DKZ32_03845, DKZ32_05155, DKZ32_02940, DKZ32_04075, DKZ32_04080, DKZ32_06125, DKZ32_02045, DKZ32_10055, LLMG_RS08595_missing, lp_2550_missing, lp_2878_missing, DKZ32_08360, DKZ32_03920, b0688_missing, DKZ32_06525, DKZ32_04310, DKZ32_01920, DKZ32_01925, DKZ32_01930, DKZ32_01745, DKZ32_05070, DKZ32_06800, DKZ32_01895, DKZ32_05630, b3132_missing, DKZ32_03630, b2095_missing, b2096_missing, DKZ32_06520, DKZ32_02140, lp_1200_missing, lp_2105_missing, lp_3481_missing, DKZ32_02950, b0063_missing, DKZ32_02945